A KEGG organism pathway
Organism: Nocardioides sp. WV_118_6 (Prokaryotes > Bacteria > Actinomycetota > Nocardioides)
Projected from a reference pathway through KEGG orthologs, so not all of it need apply to this organism.
Only part of this genome's gene assignments is listed here.

## Reactions
* Sphingosine 1-phosphate => Ethanolamine phosphate. Sphingosine 1-phosphate <=> Ethanolamine phosphate + Hexadecenal (R06516, EC 4.1.2.27). Catalysed by sphinganine-1-phosphate aldolase: ABFU82_14340.
* Sphinganine 1-phosphate => Ethanolamine phosphate. Sphinganine 1-phosphate <=> Ethanolamine phosphate + Hexadecanal (R02464, EC 4.1.2.27). Catalysed by sphinganine-1-phosphate aldolase: ABFU82_14340.

This pathway is Sphingolipid metabolism - Nocardioides sp. WV_118_6.
KEGG pathway nocw00600
Class: Metabolism > Lipid metabolism
